Alternate Carbon Metabolism in an organism that the file does not name
Subsystem of Published model iCA1273, a genome-scale metabolic model of an organism that the file does not name. It holds 177 reactions and 156 genes.
The model file names no subsystems; reactions are grouped by the subsystem or pathway that their identifiers have in BiGG, VMH, KEGG or MetaCyc, so a group may be only a fragment of its pathway.

1. 2 dehydro D gluconate reductase NADH
   2 Dehydro D gluconate + H+ + Nicotinamide adenine dinucleotide reduced => D Gluconate + NAD+  (cytosol)
   Genes: ECW_m3825

2. 5 dehydro D gluconate reductase, EC 1.1.1, 1.1.1.69
   5 Dehydro D gluconate + H+ + Nicotinamide adenine dinucleotide phosphate reduced <=> D Gluconate + NADP+  (cytosol)
   Genes: ECW_m4626

3. gluconokinase, EC 2.7.1.12
   ATP + D Gluconate => 6 Phospho D gluconate + ADP + H+  (cytosol)
   Genes: ECW_m4628 or ECW_m3696

4. 2 dehydro D gluconate reductase NADPH, EC 1.1.1.215
   2 Dehydro D gluconate + H+ + Nicotinamide adenine dinucleotide phosphate reduced => D Gluconate + NADP+  (cytosol)
   Genes: ECW_m3825

5. 3 hydroxycinnamate hydroxylase, EC 1.14.13.127
   3 hydroxycinnamic acid + H+ + Nicotinamide adenine dinucleotide reduced + O2 => 2 3 dihydroxicinnamic acid + H2O + NAD+  (cytosol)
   Genes: ECW_m0425

6. 2 3 dihydroxycinnamate 1 2 dioxygenase, EC 1.13.11.16
   2 3 dihydroxicinnamic acid + O2 => H+ + 2 hydroxy 6 ketononatrienedioate  (cytosol)
   Genes: ECW_m0426

7. 2 hydroxy 6 ketononotrienedioate hydrolase, EC 3.7.1.14
   H2O + 2 hydroxy 6 ketononatrienedioate => Fumarate + H+ + 2 Oxopent 4 enoate  (cytosol)
   Genes: ECW_m0427

8. 2 oxopent 4 enoate hydratase, EC 4.2.1.80
   H2O + 2 Oxopent 4 enoate => 4 Hydroxy 2 oxopentanoate  (cytosol)
   Genes: ECW_m0428

9. 4 hydroxy 2 oxopentanoate aldolase, EC 4.1.2, 4.1.2.n4, 4.1.3.39
   4 Hydroxy 2 oxopentanoate => Acetaldehyde + Pyruvate  (cytosol)
   Genes: ECW_m0430

10. aldehyde dehydrogenase acetaldehyde NAD, EC 1.2.1.3, 1.2.1.5
   Acetaldehyde + H2O + NAD+ => Acetate + 2 H+ + Nicotinamide adenine dinucleotide reduced  (cytosol)
   Genes: ECW_m1396

11. aldehyde dehydrogenase acetaldehyde NADP, EC 1.2.1.-, 1.2.1.4, 1.2.1.5
   Acetaldehyde + H2O + NADP+ => Acetate + 2 H+ + Nicotinamide adenine dinucleotide phosphate reduced  (cytosol)
   Genes: ECW_m3863

12. 2 dehydro 3 deoxy 6 phosphogalactonate aldolase, EC 4.1.2.21, 4.1.2.55
   2 Dehydro 3 deoxy D galactonate 6 phosphate <=> Glyceraldehyde 3 phosphate + Pyruvate  (cytosol)
   Genes: ECW_m3992

13. Tagatose bisphosphate aldolase, EC 4.1.2.40
   D Tagatose 1 6 biphosphate <=> Dihydroxyacetone phosphate + Glyceraldehyde 3 phosphate  (cytosol)
   Genes: (ECW_m3400 and ECW_m3407) or (ECW_m2296 and ECW_m2297)

14. L fuculose 1 phosphate aldolase, EC 4.1.2.17
   L Fuculose 1 phosphate <=> Dihydroxyacetone phosphate + L Lactaldehyde  (cytosol)
   Genes: ECW_m3010 or ECW_m2940

15. glycerol 3 phosphate dehydrogenase NADP, EC 1.1.1.94
   Glycerol 3 phosphate + NADP+ <=> Dihydroxyacetone phosphate + H+ + Nicotinamide adenine dinucleotide phosphate reduced  (cytosol)
   Genes: ECW_m3887

16. Rhamnulose 1 phosphate aldolase, EC 4.1.2.19
   L Rhamnulose 1 phosphate <=> Dihydroxyacetone phosphate + L Lactaldehyde  (cytosol)
   Genes: ECW_m4211

17. lactaldehyde dehydrogenase, EC 1.2.1.22
   H2O + L Lactaldehyde + NAD+ => 2 H+ + L Lactate + Nicotinamide adenine dinucleotide reduced  (cytosol)
   Genes: ECW_m1544

18. lacaldehyde reductase S propane 1 2 diol forming, EC 1.1.1.77
   H+ + L Lactaldehyde + Nicotinamide adenine dinucleotide reduced <=> S Propane 1 2 diol + NAD+  (cytosol)
   Genes: ECW_m3009

19. methylisocitrate lyase, EC 4.1.3.30
   methylisocitrate <=> Pyruvate + Succinate  (cytosol)
   Genes: ECW_m0410

20. Propanoyl CoA succinate CoA transferase, EC 2.8.3.1
   Propanoyl CoA + Succinate => Propionate n C3 0 + Succinyl CoA  (cytosol)
   Genes: ECW_m3175

21. acetate CoA ligase ADP forming, EC 6.2.1.13
   ATP + CoA + Propionate n C3 0 => ADP + Phosphate + Propanoyl CoA  (cytosol)
   Genes: ECW_m0413

22. 2 methylcitrate synthase, EC 2.3.3.5
   H2O + Oxaloacetate + Propanoyl CoA => 2 Methylcitrate + CoA + H+  (cytosol)
   Genes: ECW_m0411

23. 2 methylcitrate dehydratase, EC 4.2.1.79
   2 Methylcitrate => cis 2 Methylaconitate + H2O  (cytosol)
   Genes: ECW_m0412

24. Phosphate acetyltransferase, EC 2.3.1.222, 2.3.1.8
   Phosphate + Propanoyl CoA => CoA + Propanoyl phosphate  (cytosol)
   Genes: ECW_m2486

25. Propionate kinase, EC 2.7.2.15
   ADP + Propanoyl phosphate <=> ATP + Propionate n C3 0  (cytosol)
   Genes: ECW_m3384

26. Methylmalonyl CoA mutase, EC 5.4.99.2
   Succinyl CoA => R Methylmalonyl CoA  (cytosol)
   Genes: ECW_m3172

27. methylmalonyl CoA epimerase, EC 5.1.99.1
   R Methylmalonyl CoA <=> S Methylmalonyl CoA  (cytosol)

28. Methylmalonyl CoA decarboxylase, EC 4.1.1.41, 4.1.1.9
   H+ + S Methylmalonyl CoA => CO2 + Propanoyl CoA  (cytosol)
   Genes: ECW_m3174

29. 3 3 hydroxy phenyl propionate hydroxylase, EC 1.14.13.127
   3 3 hydroxy phenyl propionate + H+ + Nicotinamide adenine dinucleotide reduced + O2 => 3 2 3 Dihydroxyphenyl propanoate + H2O + NAD+  (cytosol)
   Genes: ECW_m0425

30. 2 3 dihydroxypheylpropionate 1 2 dioxygenase, EC 1.13.11.16
   3 2 3 Dihydroxyphenyl propanoate + O2 => H+ + 2 Hydroxy 6 oxonona 2 4 diene 1 9 dioate  (cytosol)
   Genes: ECW_m0426

31. 2 hydroxy 6 ketonona 2 4 dienedioic acid hydrolase, EC 3.7.1.14
   H2O + 2 Hydroxy 6 oxonona 2 4 diene 1 9 dioate => H+ + 2 Oxopent 4 enoate + Succinate  (cytosol)
   Genes: ECW_m0427

32. arabinose 5 phosphate isomerase, EC 5.3.1.13
   D Ribulose 5 phosphate <=> D Arabinose 5 phosphate  (cytosol)
   Genes: ECW_m2907 or ECW_m3469

33. alpha amylase
   1 4 alpha D glucan => Maltohexaose  (cytosol)
   Genes: ECW_m2101

34. Amylomaltase maltohexaose, EC 2.4.1.25
   Maltose + Maltohexaose => D Glucose + Maltoheptaose  (cytosol)
   Genes: ECW_m3674

35. D glucose O acetyltransferase, EC 2.3.1.79
   Acetyl CoA + D Glucose <=> 6 Acetyl D glucose + CoA  (cytosol)
   Genes: ECW_m0531

36. xylose isomerase, EC 5.3.1.5
   D Glucose <=> D Fructose  (cytosol)
   Genes: ECW_m3839

37. hexokinase D fructoseATP, EC 2.7.1.1, 2.7.1.4
   ATP + D Fructose => ADP + D Fructose 6 phosphate + H+  (cytosol)
   Genes: ECW_m0464

38. D fructose 6 phosphate phosphatase
   D Fructose 6 phosphate + H2O => D Fructose + Phosphate  (cytosol)
   Genes: ECW_m0880

39. mannitol 1 phosphate 5 dehydrogenase, EC 1.1.1.17
   D Mannitol 1 phosphate + NAD+ <=> D Fructose 6 phosphate + H+ + Nicotinamide adenine dinucleotide reduced  (cytosol)
   Genes: ECW_m3876

40. mannose 6 phosphate isomerase, EC 5.3.1.8
   D Mannose 6 phosphate <=> D Fructose 6 phosphate  (cytosol)
   Genes: ECW_m1778

41. sorbitol 6 phosphate dehydrogenase, EC 1.1.1.140
   NAD+ + D Sorbitol 6 phosphate <=> D Fructose 6 phosphate + H+ + Nicotinamide adenine dinucleotide reduced  (cytosol)
   Genes: ECW_m2904

42. Maltodextrin glucosidase maltoheptaose, EC 3.2.1.20
   H2O + Maltoheptaose => D Glucose + Maltohexaose  (cytosol)
   Genes: ECW_m0472

43. Maltodextrin glucosidase maltohexaose, EC 3.2.1.20
   H2O + Maltohexaose => D Glucose + Maltopentaose  (cytosol)
   Genes: ECW_m0472

44. Amylomaltase maltopentaose, EC 2.4.1.25
   Maltose + Maltopentaose => D Glucose + Maltohexaose  (cytosol)
   Genes: ECW_m3674

45. Maltodextrin phosphorylase maltohexaose, EC 2.4.1.1
   Maltohexaose + Phosphate <=> D Glucose 1 phosphate + Maltopentaose  (cytosol)
   Genes: ECW_m3675

46. Maltodextrin phosphorylase maltopentaose, EC 2.4.1.1
   Maltopentaose + Phosphate <=> D Glucose 1 phosphate + Maltotetraose  (cytosol)
   Genes: ECW_m3675

47. Maltodextrin phosphorylase maltoheptaose, EC 2.4.1.1
   Maltoheptaose + Phosphate <=> D Glucose 1 phosphate + Maltohexaose  (cytosol)
   Genes: ECW_m3675

48. phosphoglucomutase, EC 5.4.2.2, 5.4.2.5, 5.4.2.8
   D Glucose 1 phosphate <=> D Glucose 6 phosphate  (cytosol)
   Genes: ECW_m0741 or ECW_m2889

49. Fructoselysine phosphate deglycase
   fructoselysine Phosphate + H2O <=> D Glucose 6 phosphate + L Lysine  (cytosol)
   Genes: ECW_m3627

50. alpha alpha trehalose phosphate synthase UDP forming, EC 2.4.1.15
   D Glucose 6 phosphate + UDPglucose => H+ + alpha alpha' Trehalose 6 phosphate + UDP  (cytosol)
   Genes: ECW_m2071

51. trehalose 6 phosphate hydrolase, EC 3.2.1.122, 3.2.1.93
   H2O + alpha alpha' Trehalose 6 phosphate => D Glucose 6 phosphate + D Glucose  (cytosol)
   Genes: ECW_m4600

52. trehalose phosphatase, EC 3.1.3.12
   H2O + alpha alpha' Trehalose 6 phosphate => Phosphate + Trehalose  (cytosol)
   Genes: ECW_m2072

53. alpha alpha trehalase, EC 3.2.1.28
   H2O + Trehalose => 2 D Glucose  (cytosol)
   Genes: ECW_m3782

54. UDPglucose hexose 1 phosphate uridylyltransferase, EC 2.7.7.12
   alpha D Galactose 1 phosphate + UDPglucose <=> D Glucose 1 phosphate + UDPgalactose  (cytosol)
   Genes: ECW_m0813

55. UDPglucose 4 epimerase, EC 5.1.3.2
   UDPglucose <=> UDPgalactose  (cytosol)
   Genes: ECW_m0814

56. Amylomaltase maltotetraose, EC 2.4.1.25
   Maltose + Maltotetraose => D Glucose + Maltopentaose  (cytosol)
   Genes: ECW_m3674

57. Maltodextrin glucosidase maltopentaose, EC 3.2.1.20, 3.2.1.74
   H2O + Maltopentaose => D Glucose + Maltotetraose  (cytosol)
   Genes: ECW_m0472

58. Maltodextrin glucosidase maltotetraose
   H2O + Maltotetraose => D Glucose + Maltotriose  (cytosol)
   Genes: ECW_m0472

59. Amylomaltase maltotriose, EC 2.4.1.25
   Maltose + Maltotriose => D Glucose + Maltotetraose  (cytosol)
   Genes: ECW_m3674

60. Maltodextrin glucosidase maltotriose, EC 3.2.1.20
   H2O + Maltotriose => D Glucose + Maltose  (cytosol)
   Genes: ECW_m0472

61. maltose O acetyltransferase, EC 2.3.1.79
   Acetyl CoA + Maltose <=> Acetyl maltose + CoA  (cytosol)
   Genes: ECW_m0531

62. alpha amylase periplasm
   1 4 alpha D glucan => Maltohexaose  (periplasm)
   Genes: ECW_m3845

63. Arbutin 6 phosphate glucohydrolase, EC 3.2.1.86
   Arbutin 6 phosphate + H2O => D Glucose 6 phosphate + Hydroquinone  (cytosol)
   Genes: ECW_m3154

64. N acetylmuramate 6 phosphate hydrolase, EC 4.2.1.126
   N acetylmuramate 6 phosphate + H2O => N Acetyl D glucosamine 6 phosphate + D Lactate  (cytosol)

65. N acetylglucosamine 6 phosphate deacetylase, EC 3.5.1.25
   N Acetyl D glucosamine 6 phosphate + H2O => Acetate + D Glucosamine 6 phosphate  (cytosol)
   Genes: ECW_m0728

66. glucosamine 6 phosphate deaminase, EC 3.5.99.6
   D Glucosamine 6 phosphate + H2O => D Fructose 6 phosphate + Ammonium  (cytosol)
   Genes: ECW_m0729

67. N acetylmannosamine 6 phosphate epimerase, EC 5.1.3.9
   N Acetyl D mannosamine 6 phosphate <=> N Acetyl D glucosamine 6 phosphate  (cytosol)
   Genes: ECW_m3490

68. N Acetylneuraminate lyase, EC 4.1.3.3
   N Acetylneuraminate => N Acetyl D mannosamine + Pyruvate  (cytosol)
   Genes: ECW_m3492

69. N acetyl D mannosamine kinase, EC 2.7.1.60
   N Acetyl D mannosamine + ATP => N Acetyl D mannosamine 6 phosphate + ADP + H+  (cytosol)
   Genes: ECW_m3489

70. adenosine hydrolase, EC 3.2.2.1, 3.2.2.7, 3.2.2.8
   Adenosine + H2O => Adenine + D Ribose  (cytosol)
   Genes: ECW_m0029

71. alcohol dehydrogenase glycerol, EC 1.1.1.21, 1.1.1.72
   D Glyceraldehyde + H+ + Nicotinamide adenine dinucleotide reduced <=> Glycerol + NAD+  (cytosol)
   Genes: ECW_m0434

72. Glycerol dehydrogenase, EC 1.1.1.6
   Glycerol + NAD+ => Dihydroxyacetone + H+ + Nicotinamide adenine dinucleotide reduced  (cytosol)
   Genes: ECW_m4302

73. Dihydroxyacetone phosphotransferase, EC 2.7.1.121
   Dihydroxyacetone + Phosphoenolpyruvate => Dihydroxyacetone phosphate + Pyruvate  (cytosol)
   Genes: ECW_m1286 and ECW_m1285 and ECW_m1284 and ECW_m2644 and ECW_m2645

74. glycerol kinase, EC 2.7.1.30
   ATP + Glycerol => ADP + Glycerol 3 phosphate + H+  (cytosol)
   Genes: ECW_m4278

75. glycerol 3 phosphatase, EC 3.1.3.2, 3.1.3.21
   Glycerol 3 phosphate + H2O => Glycerol + Phosphate  (cytosol)
   Genes: ECW_m0880

76. aldehyde dehydrogenase propanal NADP
   H2O + NADP+ + Propanal => 2 H+ + Nicotinamide adenine dinucleotide phosphate reduced + Propionate n C3 0  (cytosol)
   Genes: ECW_m3863

77. aldehyde dehydrogenase butanal NAD
   Butanal + H2O + NAD+ => Butyrate n C4 0 + 2 H+ + Nicotinamide adenine dinucleotide reduced  (cytosol)

78. allantoate amidohydrolase, EC 3.5.3.9
   Allantoate + 2 H2O + 2 H+ => CO2 + 2 Ammonium + Ureidoglycolate  (cytosol)
   Genes: ECW_m0587

79. ureidoglycolate dehydrogenase, EC 1.1.1.154, 1.1.1.350
   NAD+ + Ureidoglycolate => H+ + Nicotinamide adenine dinucleotide reduced + Oxalureate  (cytosol)
   Genes: ECW_m0588

80. altronate hydrolase, EC 4.2.1.7
   D Altronate => 2 Dehydro 3 deoxy D gluconate + H2O  (cytosol)
   Genes: ECW_m3358

81. 2 dehydro 3 deoxygluconokinase, EC 2.7.1.178, 2.7.1.45
   2 Dehydro 3 deoxy D gluconate + ATP => 2 Dehydro 3 deoxy D gluconate 6 phosphate + ADP + H+  (cytosol)
   Genes: ECW_m3789

82. L arabinose isomerase, EC 5.3.1.4, 5.3.1.5
   L Arabinose <=> L Ribulose  (cytosol)
   Genes: ECW_m0060

83. L ribulokinase L ribulose, EC 2.7.1.16
   ATP + L Ribulose => ADP + H+ + L Ribulose 5 phosphate  (cytosol)
   Genes: ECW_m0061

84. L ribulose phosphate 4 epimerase, EC 5.1.3.4
   L Ribulose 5 phosphate <=> D Xylulose 5 phosphate  (cytosol)
   Genes: ECW_m0059 or ECW_m4560 or ECW_m3857

85. L ascorbate 6 phosphate lactonase, EC 3.1.1, 3.1.1.-
   L ascorbate 6 phosphate + H2O => 3 keto L gulonate 6 phosphate + H+  (cytosol)
   Genes: ECW_m4554

86. 3 keto L gulonate 6 phosphate decarboxylase, EC 4.1.1.85
   3 keto L gulonate 6 phosphate + H+ => CO2 + L Xylulose 5 phosphate  (cytosol)
   Genes: ECW_m4558 or ECW_m3855

87. L xylulose 5 phosphate 3 epimerase, EC 5.-.-.-, 5.1.3.22
   L Xylulose 5 phosphate => L Ribulose 5 phosphate  (cytosol)
   Genes: ECW_m4559

88. Cinnamate dioxygenase, EC 1.14.12.19
   trans Cinnamate + H+ + Nicotinamide adenine dinucleotide reduced + O2 => cis 3 3 carboxyethenyl 3 5 cyclohexadiene 1 2 diol + NAD+  (cytosol)
   Genes: ECW_m2764 and ECW_m2765 and ECW_m2766 and ECW_m2768

89. 2 3 dihydroxycinnamate dehydrogenase, EC 1.3.1.87
   cis 3 3 carboxyethenyl 3 5 cyclohexadiene 1 2 diol + NAD+ => 2 3 dihydroxicinnamic acid + H+ + Nicotinamide adenine dinucleotide reduced  (cytosol)
   Genes: ECW_m2767

90. Cytidine hydrolase, EC 3.2.2.3, 3.2.2.8
   Cytidine + H2O => Cytosine + D Ribose  (cytosol)
   Genes: ECW_m2363 or ECW_m0705 or ECW_m0029

91. 2 3 diaminopropionate amonnia lyase, EC 4.3.1.15
   2 3 diaminopropionate + H2O => 2 Ammonium + Pyruvate  (cytosol)
   Genes: ECW_m3124

92. 2 5 diketo D gluconate reductase
   2 5 diketo D gluconate + H+ + Nicotinamide adenine dinucleotide phosphate reduced => 2 Dehydro L gulonate + NADP+  (cytosol)
   Genes: ECW_m3283 or ECW_m0204

93. 2 dehydro L gulonate reductase NADH
   2 Dehydro L gulonate + H+ + Nicotinamide adenine dinucleotide reduced => L Idonate + NAD+  (cytosol)
   Genes: ECW_m3825

94. L idonate 5 dehydrogenase, EC 1.1.1.264, 1.1.1.366
   5 Dehydro D gluconate + H+ + Nicotinamide adenine dinucleotide reduced <=> L Idonate + NAD+  (cytosol)
   Genes: ECW_m4627

95. 2 dehydro L gulonate reductase NADPH
   2 Dehydro L gulonate + H+ + Nicotinamide adenine dinucleotide phosphate reduced => L Idonate + NADP+  (cytosol)
   Genes: ECW_m3825

96. 2 5 diketo D gluconate reductase NADH
   2 5 diketo D gluconate + H+ + Nicotinamide adenine dinucleotide reduced => 5 Dehydro D gluconate + NAD+  (cytosol)
   Genes: ECW_m3825

97. L indonate 5 dehydrogenase NADP, EC 1.1.1.264
   5 Dehydro D gluconate + H+ + Nicotinamide adenine dinucleotide phosphate reduced => L Idonate + NADP+  (cytosol)
   Genes: ECW_m4627

98. 2 5 diketo D gluconate reductase NADPH, EC 1.1.1, 1.1.1.215
   2 5 diketo D gluconate + H+ + Nicotinamide adenine dinucleotide phosphate reduced => 5 Dehydro D gluconate + NADP+  (cytosol)
   Genes: ECW_m3825

99. 2 3 dioxo L gulonate reductase, EC 1.1.1.130
   2 3 Dioxo L gulonate + H+ + Nicotinamide adenine dinucleotide reduced => 3 Dehydro L gulonate + NAD+  (cytosol)
   Genes: ECW_m3849

100. 3 keto L gulonate kinase, EC 2.7.1.53
   3 Dehydro L gulonate + ATP => 3 keto L gulonate 6 phosphate + ADP + H+  (cytosol)
   Genes: ECW_m3854

101. L fucose isomerase, EC 5.3.1.3
   L Fucose <=> L fuculose  (cytosol)
   Genes: ECW_m3012

102. L fuculokinase, EC 2.7.1.51
   ATP + L fuculose => ADP + L Fuculose 1 phosphate + H+  (cytosol)
   Genes: ECW_m3013

103. beta fructofuranosidase, EC 3.2.1.26
   H2O + Sucrose 6 phosphate => D Fructose + D Glucose 6 phosphate  (cytosol)

104. fructose 1 phosphate kinase, EC 2.7.1.56
   ATP + D Fructose 1 phosphate => ADP + D Fructose 1 6 bisphosphate + H+  (cytosol)
   Genes: ECW_m2369

105. fructoselysine 3 epimerase
   psicoselysine <=> fructoselysine  (cytosol)
   Genes: ECW_m3628

106. Fructoselysine Kinase
   ATP + fructoselysine => ADP + fructoselysine Phosphate + H+  (cytosol)
   Genes: ECW_m3629

107. glycerol 2 phosphate phosphatase periplasmic, EC 3.1.3.19
   Glycerol 2 phosphate + H2O => Glycerol + Phosphate  (periplasm)
   Genes: ECW_m4420

108. galactarate dehydratase, EC 4.2.1.42
   D Galactarate => 5 Dehydro 4 deoxy D glucarate + H2O  (cytosol)
   Genes: ECW_m3396

109. 5 dehydro 4 deoxyglucarate aldolase, EC 4.1.2.20
   5 Dehydro 4 deoxy D glucarate => 2 Hydroxy 3 oxopropanoate + Pyruvate  (cytosol)
   Genes: ECW_m3394

110. hydroxypyruvate isomerase, EC 5.3.1.22
   Hydroxypyruvate <=> 2 Hydroxy 3 oxopropanoate  (cytosol)
   Genes: ECW_m0580

111. tartronate semialdehyde reductase, EC 1.1.1, 1.1.1.60
   2 Hydroxy 3 oxopropanoate + H+ + Nicotinamide adenine dinucleotide reduced <=> R Glycerate + NAD+  (cytosol)
   Genes: ECW_m0581 or ECW_m3393

112. L galactonate oxidoreductase, EC 1.1.1.
   L Galactonate + NAD+ => H+ + Nicotinamide adenine dinucleotide reduced + D Tagaturonate  (cytosol)
   Genes: ECW_m4718

113. glucuronate isomerase D galacturonate, EC 5.3.1.12
   D Galacturonate <=> D Tagaturonate  (cytosol)
   Genes: ECW_m3359

114. tagaturonate reductase, EC 1.1.1.58
   D Altronate + NAD+ <=> H+ + Nicotinamide adenine dinucleotide reduced + D Tagaturonate  (cytosol)
   Genes: ECW_m1650

115. galactonate dehydratase, EC 4.2.1.140, 4.2.1.6
   D Galactonate => 2 Dehydro 3 deoxy D galactonate + H2O  (cytosol)
   Genes: ECW_m3991

116. 2 dehydro 3 deoxygalactonokinase, EC 2.7.1.178, 2.7.1.58
   2 Dehydro 3 deoxy D galactonate + ATP => 2 Dehydro 3 deoxy D galactonate 6 phosphate + ADP + H+  (cytosol)
   Genes: ECW_m3993

117. aldose 1 epimerase, EC 5.1.3.3
   beta D Galactose => D Galactose  (periplasm)
   Genes: ECW_m0811

118. a galactosidase melibiose, EC 3.2.1.22
   H2O + Melibiose => D Galactose + D Glucose  (cytosol)
   Genes: ECW_m4479

119. galactokinase, EC 2.7.1.6
   ATP + D Galactose <=> ADP + alpha D Galactose 1 phosphate + H+  (cytosol)
   Genes: ECW_m0812 or ECW_m2202

120. glucarate dehydratase, EC 4.2.1.40
   D Glucarate => 5 Dehydro 4 deoxy D glucarate + H2O  (cytosol)
   Genes: ECW_m2996 or ECW_m2997

121. Galactitol 1 phosphate dehydrogenase, EC 1.1.1.251, 1.1.1.
   Galactitol 1 phosphate + NAD+ <=> H+ + Nicotinamide adenine dinucleotide reduced + D Tagatose 6 phosphate  (cytosol)
   Genes: ECW_m2292

122. Phosphofructokinase, EC 2.7.1.11, 2.7.1.144, 2.7.1.56
   ATP + D Tagatose 6 phosphate => ADP + H+ + D Tagatose 1 6 biphosphate  (cytosol)
   Genes: ECW_m4268

123. glucuronate isomerase D glucuronate, EC 5.3.1.12
   D Glucuronate <=> D Fructuronate  (cytosol)
   Genes: ECW_m3359

124. Mannonate oxidoreductase, EC 1.1.1.57
   D Mannonate + NAD+ <=> D Fructuronate + H+ + Nicotinamide adenine dinucleotide reduced  (cytosol)
   Genes: ECW_m4680

125. Hydroxypyruvate reductase NADH, EC 1.1.1.26, 1.1.1.29, 1.1.1.81
   H+ + Hydroxypyruvate + Nicotinamide adenine dinucleotide reduced => R Glycerate + NAD+  (cytosol)
   Genes: ECW_m1141 or ECW_m3825

126. Hydroxypyruvate reductase NADPH, EC 1.1.1, 1.1.1.79, 1.1.1.81
   H+ + Hydroxypyruvate + Nicotinamide adenine dinucleotide phosphate reduced => R Glycerate + NADP+  (cytosol)
   Genes: ECW_m3825 or ECW_m1141

127. b galactosidase, EC 3.2.1.108, 3.2.1.23
   H2O + Lactose => D Galactose + D Glucose  (cytosol)
   Genes: ECW_m0422

128. b galactosidase, EC 3.2.1.108, 3.2.1.23
   H2O + Lactose => D Galactose + D Glucose  (periplasm)
   Genes: ECW_m2334

129. Lyxose isomerase, EC 5.3.1.-
   L Lyxose => L Xylulose  (cytosol)
   Genes: ECW_m4212

130. L xylulokinase, EC 2.7.1.53
   ATP + L Xylulose => ADP + H+ + L Xylulose 5 phosphate  (cytosol)
   Genes: ECW_m0061 or ECW_m3854

131. malate decarboxylating oxidoreductase decarboxylating, EC 1.1.1.83
   D Malate + NAD+ => CO2 + Nicotinamide adenine dinucleotide reduced + Pyruvate  (cytosol)
   Genes: ECW_m1969

132. 2 O alpha mannosyl 6 phosphate D glycerate hydrolase, EC 3.2.1.170
   H2O + 2 alpha D Mannosyl 6 phosphate D glycerate => R Glycerate + D Mannose 6 phosphate  (cytosol)
   Genes: ECW_m0786

133. mannose 6 phosphate phosphatase
   H2O + D Mannose 6 phosphate => D Mannose + Phosphate  (cytosol)
   Genes: ECW_m0880

134. hexokinase D mannoseATP, EC 2.7.1.1, 2.7.1.7
   ATP + D Mannose => ADP + H+ + D Mannose 6 phosphate  (cytosol)

135. phosphomannomutase, EC 5.4.2.8
   D Mannose 1 phosphate <=> D Mannose 6 phosphate  (cytosol)
   Genes: ECW_m2190 or ECW_m2205

136. D mannonate hydrolyase, EC 4.2.1.8
   D Mannonate => 2 Dehydro 3 deoxy D gluconate + H2O  (cytosol)
   Genes: ECW_m4679

137. 2 Oxobutanoate formate lyase, EC 2.3.1, 2.3.1.54
   2 Oxobutanoate + CoA => Formate + Propanoyl CoA  (cytosol)
   Genes: ((ECW_m1012 and ECW_m1013) and ECW_m2808) or (ECW_m1012 and ECW_m1013) or (ECW_m1012 and ECW_m3383)

138. Phosphoglycolate phosphatase, EC 3.1.3.18
   2 Phosphoglycolate + H2O => Glycolate + Phosphate  (cytosol)
   Genes: ECW_m3640

139. Glycolate oxidase
   Glycolate + Ubiquinone 8 => Glyoxylate + Ubiquinol 8  (cytosol)
   Genes: ECW_m3246 and ECW_m3244 and ECW_m3245

140. Glycolate oxidase
   Glycolate + Menaquinone 8 => Glyoxylate + Menaquinol 8  (cytosol)
   Genes: ECW_m3246 and ECW_m3244 and ECW_m3245

141. Glycolate oxidase
   2 Demethylmenaquinone 8 + Glycolate => 2 Demethylmenaquinol 8 + Glyoxylate  (cytosol)
   Genes: ECW_m3246 and ECW_m3244 and ECW_m3245

142. Phytase periplasm
   6 H2O + myo Inositol hexakisphosphate => myo Inositol + 6 Phosphate  (periplasm)
   Genes: ECW_m1091

143. phosphopentomutase, EC 5.4.2, 5.4.2.2, 5.4.2.7
   alpha D Ribose 1 phosphate <=> alpha D Ribose 5 phosphate  (cytosol)
   Genes: ECW_m4745 or ECW_m3635

144. ribose 5 phosphate phosphatase
   H2O + alpha D Ribose 5 phosphate => Phosphate + D Ribose  (cytosol)
   Genes: ECW_m0880

145. phosphopentomutase 2 deoxyribose, EC 5.4.2.7
   2 Deoxy D ribose 1 phosphate <=> 2 Deoxy D ribose 5 phosphate  (cytosol)
   Genes: ECW_m4745

146. deoxyribose phosphate aldolase, EC 4.1.2.4
   2 Deoxy D ribose 5 phosphate => Acetaldehyde + Glyceraldehyde 3 phosphate  (cytosol)
   Genes: ECW_m4743

147. Phenylpropanoate Dioxygenase, EC 1.14.12.19
   H+ + Nicotinamide adenine dinucleotide reduced + O2 + Phenylpropanoate => cis 3 3 carboxyethyl 3 5 cyclohexadiene 1 2 diol + NAD+  (cytosol)
   Genes: ECW_m2764 and ECW_m2765 and ECW_m2766 and ECW_m2768

148. 2 3 dihydroxyphenylpropionate dehydrogenase, EC 1.3.1.87
   cis 3 3 carboxyethyl 3 5 cyclohexadiene 1 2 diol + NAD+ => 3 2 3 Dihydroxyphenyl propanoate + H+ + Nicotinamide adenine dinucleotide reduced  (cytosol)
   Genes: ECW_m2767

149. ribose 1 phosphokinase
   ATP + alpha D Ribose 1 phosphate => ADP + H+ + D Ribose 1 5 bisphosphate  (cytosol)

150. ribose 1 5 bisphosphokinase, EC 2.7.4.23
   ATP + D Ribose 1 5 bisphosphate => ADP + 5 Phospho alpha D ribose 1 diphosphate  (cytosol)
   Genes: ECW_m4455

151. ribose 5 phosphate phosphatase
   H2O + alpha D Ribose 5 phosphate => Phosphate + D Ribose  (periplasm)
   Genes: ECW_m4420

152. L rhamnose isomerase, EC 5.3.1.14
   L Rhamnose <=> L Rhamnulose  (cytosol)
   Genes: ECW_m4212

153. rhamnulokinase, EC 2.7.1.5
   ATP + L Rhamnulose => ADP + H+ + L Rhamnulose 1 phosphate  (cytosol)
   Genes: ECW_m4213

154. L tartrate dehydratase, EC 4.2.1.32
   L tartrate => H2O + Oxaloacetate  (cytosol)
   Genes: ECW_m3328 and ECW_m3329

155. Taurine dioxygenase, EC 1.14.11.17
   2 Oxoglutarate + O2 + Taurine => Aminoacetaldehyde + CO2 + H+ + Sulfite + Succinate  (cytosol)
   Genes: ECW_m0442

156. alpha alpha trehalase periplasm, EC 3.2.1.28
   H2O + Trehalose => 2 D Glucose  (periplasm)
   Genes: ECW_m1283

157. UDP N acetyl D galactosamine pyrophosphohydrolase periplasm, EC 3.6.1.45
   H2O + UDP N acetyl D galactosamine => N Acetyl D galactosamine 1 phosphate + 2 H+ + UMP  (periplasm)
   Genes: ECW_m0552

158. N acetyl D galactosamine 1 phosphatase periplasm, EC 3.1.3.10
   N Acetyl D galactosamine 1 phosphate + H2O => N Acetyl D galactosamine + Phosphate  (periplasm)

159. UDP N acetyl D glucosamine pyrophosphohydrolase periplasm, EC 3.6.1.45
   H2O + UDP N acetyl D glucosamine => N Acetyl D glucosamine 1 phosphate + 2 H+ + UMP  (periplasm)
   Genes: ECW_m0552

160. N acetyl D glucosamine 1 phosphatase periplasm, EC 3.1.3.10
   N Acetyl D glucosamine 1 phosphate + H2O => N Acetyl D glucosamine + Phosphate  (periplasm)

161. UDPgalactose pyrophosphohydrolase, EC 3.6.1.45
   H2O + UDPgalactose => alpha D Galactose 1 phosphate + 2 H+ + UMP  (periplasm)
   Genes: ECW_m0552

162. D galactose 1 phosphatase, EC 3.1.3.94
   alpha D Galactose 1 phosphate + H2O => D Galactose + Phosphate  (periplasm)
   Genes: ECW_m1112

163. UDPglucose pyrophosphohydrolase, EC 3.6.1.45, 3.6.1.8, 3.6.1.9
   H2O + UDPglucose => D Glucose 1 phosphate + 2 H+ + UMP  (periplasm)
   Genes: ECW_m0552

164. UDP D glucuronate pyrophosphohydrolase periplasm
   H2O + UDP D glucuronate => D Glucuronate 1 phosphate + 2 H+ + UMP  (periplasm)
   Genes: ECW_m0552

165. Glucuronate 1 phosphate phosphatase periplasm
   D Glucuronate 1 phosphate + H2O => D Glucuronate + Phosphate  (periplasm)

166. Uridine hydrolase, EC 3.2.2.3
   H2O + Uridine => D Ribose + Uracil  (cytosol)
   Genes: ECW_m2363 or ECW_m0705 or ECW_m0029

167. xylose isomerase, EC 5.3.1.5
   D Xylose <=> D Xylulose  (cytosol)
   Genes: ECW_m3839

168. xylulokinase, EC 2.7.1.17
   ATP + D Xylulose => ADP + H+ + D Xylulose 5 phosphate  (cytosol)
   Genes: ECW_m3838 or ECW_m0061

169. cellobiose hydrolase, EC 3.2.1.21, 3.2.1.74
   Cellobiose => 2 D Glucose  (cytosol)
   Genes: ECW_m1662

170. cellobiose hydrolase, EC 3.2.1.86
   Cellobiose 6 phosphate => D Glucose 6 phosphate + D Glucose  (cytosol)
   Genes: ECW_m1662

171. sucrose hydrolase, EC 2.4.1.10, 2.4.1.4, 2.4.1.9
   H2O + Sucrose => D Fructose + D Glucose  (cytosol)
   Genes: ECW_m2596

172. Salicin hydrolase, EC 3.2.1.21
   H2O + Salicin => 2 Hydroxymethyl phenol + D Glucose  (cytosol)
   Genes: ECW_m1662

173. phenylacetate CoA ligase, EC 6.2.1.30
   ATP + CoA + Phenylacetic acid => AMP + Phenylacetyl CoA + Diphosphate  (cytosol)
   Genes: ECW_m1532

174. gamma glutamyl gamma aminobutyric acid dehydrogenase, EC 1.2.1.-
   gamma glutamyl gamma butyraldehyde + H2O + NADP+ <=> gamma glutamyl gamma aminobutyric acid + 2 H+ + Nicotinamide adenine dinucleotide phosphate reduced  (cytosol)
   Genes: ECW_m1396

175. gamma glutamyl gamma aminobutyric acid hydrolase, EC 3.5.1.94
   gamma glutamyl gamma aminobutyric acid + H2O => 4 Aminobutanoate + L Glutamate  (cytosol)
   Genes: ECW_m1394

176. gamma glutamyl putrescine synthase, EC 6.3.1.11
   ATP + L Glutamate + Putrescine => ADP + gamma glutamyl putrescine + H+ + Phosphate  (cytosol)
   Genes: ECW_m1393

177. gamma glutamyl putrescine oxidase
   gamma glutamyl putrescine + H2O + O2 => gamma glutamyl gamma butyraldehyde + Hydrogen peroxide + Ammonium  (cytosol)
   Genes: ECW_m1397

Genes: ECW_m3825, ECW_m0425, ECW_m3854, ECW_m4626, ECW_m2907, ECW_m3469, ECW_m2101, ECW_m3845, ECW_m3154, ECW_m0413, ECW_m3492, ECW_m0029, ECW_m0728, ECW_m0434, ECW_m1396, ECW_m3863, ECW_m0587, ECW_m3358, ECW_m3674, ECW_m3490, ECW_m3489, ECW_m0060, ECW_m4554, ECW_m2764, ECW_m2765, ECW_m2766, ECW_m2768, ECW_m2363, ECW_m0705, ECW_m3124, ECW_m3993, ECW_m3789, ECW_m3992, ECW_m1286, ECW_m1285, ECW_m1284, ECW_m2644, ECW_m2645, ECW_m2767, ECW_m0426, ECW_m3283, ECW_m0204, ECW_m3849, ECW_m4743, ECW_m0880, ECW_m3012, ECW_m3013, ECW_m3010, ECW_m2940, ECW_m2369, ECW_m3627, ECW_m3628, ECW_m3629, ECW_m4420, ECW_m3887, ECW_m0729, ECW_m1112, ECW_m3396, ECW_m4718, ECW_m3991, ECW_m0812, ECW_m2202, ECW_m0811, ECW_m4479, ECW_m1394, ECW_m1397, ECW_m1393, ECW_m0531, ECW_m3394, ECW_m2996, ECW_m2997, ECW_m2292, ECW_m4302, ECW_m3246, ECW_m3244, ECW_m3245, ECW_m4278, ECW_m4628, ECW_m3696, ECW_m3359, ECW_m0464, ECW_m0427, ECW_m0430, ECW_m0580, ECW_m1141, ECW_m4627, ECW_m4558, ECW_m3855, ECW_m0422, ECW_m2334, ECW_m1544, ECW_m3009, ECW_m4212, ECW_m3876, ECW_m1969, ECW_m1778, ECW_m4680, ECW_m0786, ECW_m0412, ECW_m0410, ECW_m0411, ECW_m0472, ECW_m3675, ECW_m3174, ECW_m3172, ECW_m4679, ECW_m1012, ECW_m1013, ECW_m2808, ECW_m3383, ECW_m0428, ECW_m4268, ECW_m3640, ECW_m0741, ECW_m2889, ECW_m1091, ECW_m2190, ECW_m2205, ECW_m3384, ECW_m3175, ECW_m4745, ECW_m3635, ECW_m2486, ECW_m4455, ECW_m0061, ECW_m0059, ECW_m4560, ECW_m3857, ECW_m4213, ECW_m4211, ECW_m2904, ECW_m1650, ECW_m3328, ECW_m3329, ECW_m0442, ECW_m3400, ECW_m3407, ECW_m2296, ECW_m2297, ECW_m4600, ECW_m2072, ECW_m2071, ECW_m3782, ECW_m1283, ECW_m0581, ECW_m3393, ECW_m0552, ECW_m0814, ECW_m0813, ECW_m0588, ECW_m4559, ECW_m3839, ECW_m3838, ECW_m1662, ECW_m2596, ECW_m1532